Cysteine and methionine metabolism in Helicobacter pylori oki673
Subsystem of 1382925.3 (emmamglass/reconstructor), a genome-scale metabolic model of Helicobacter pylori oki673. It holds 18 reactions and 25 genes.
The model file names no subsystems; reactions are grouped by the subsystem or pathway that their identifiers have in BiGG, VMH, KEGG or MetaCyc, so a group may be only a fragment of its pathway.
Identifiers like aae:aq_2114 are KEGG genes, often of other species, which seem to stand in for this genome's matching genes.

- methylthioribose-1-phosphate <-> methylthioribulose-1-phosphate in the cytosol. 5-Methylthio-5-deoxy-D-ribose-1-phosphate ketol-isomerase (EC 5.3.1.23), encoded by aae:aq_2114.
- L-Serine <-> Dehydroalanine + H2O in the cytosol. L-Serine hydro-lyase (deaminating) (EC 4.3.1.17), encoded by hpyg:HPOKI673_00730.
- L-Cystine + H2O <-> Thiocysteine + NH3 + Pyruvate in the cytosol. L-Cystine L-Cysteine-Lyase (Deaminating) (EC 4.4.1.1, 4.4.1.8), encoded by hpyg:HPOKI673_00610.
- (2R)-2-azaniumyl-4-{[(2R)-2-azaniumyl-2-carboxylatoethyl]sulfanyl}butanoate + H2O -> NH3 + Pyruvate + Homocysteine in the cytosol. Beta-cystathionase (EC 4.4.1.8), encoded by hpyg:HPOKI673_00610.
- Homocysteine + 5-Methyltetrahydrofolate <-> L-Methionine + Tetrahydrofolate in the cytosol. 5-Methyltetrahydrofolate:L-homocysteine S-methyltransferase (EC 2.1.1.13), encoded by daa:AKL17_2636.
- H2O + ATP + L-Methionine -> Phosphate + PPi + S-Adenosyl-L-methionine + H+ in the cytosol. Methionine Adenosyltransferase (EC 2.5.1.6), encoded by hpye:HPOKI154_01060.
- S-Adenosyl-L-methionine + DNA cytosine <-> S-Adenosyl-homocysteine + DNA 5-methylcytosine + H+ in the cytosol. DNA (cytosine-5-)-methyltransferase (EC 2.1.1.37), encoded by sgq:SGLAD_v1c04160 or ank:AnaeK_3948 or mbh:MMB_0688 or hcn:HPB14_00245 or cis:CINS_0044 or leq:BCB68_09495 or hpyd:HPOKI128_00305 or hpv:HPV225_0482 or hpyg:HPOKI673_07770 or gle:CJD39_08640 or hpyg:HPOKI673_05570 or echg:FY206_05140 or mani:DP067_03585 or hhp:HPSH112_02575.
- H2O + S-Adenosyl-homocysteine <-> S-Ribosylhomocysteine + Adenine in the cytosol. S-Adenosyl-L-homocysteine homocysteinylribohydrolase (EC 3.2.2.9), encoded by hpye:HPOKI154_00525.
- 5-Methylthioadenosine + H2O <-> 5-Methylthio-D-ribose + Adenine in the cytosol. 5'-methylthioadenosine nucleosidase (EC 3.2.2.16, 3.2.2.9), encoded by hpye:HPOKI154_00525.
- S-Ribosylhomocysteine -> N-(3-Oxododecanoyl)homoserine lactone + Homocysteine in the cytosol. S-(5-deoxy-D-ribos-5-yl)-L-homocysteine homocysteine-lyase[(4S)-4,5-dihydroxypentan-2,3-dione-forming] (EC 4.4.1.21), encoded by hpyg:HPOKI673_00605.
- Acetyl-CoA + L-Serine <-> CoA + O-Acetyl-L-serine in the cytosol. Serine Acetyltransferase (EC 2.3.1.30), encoded by hhq:HPSH169_06020.
- H2S + O-Acetyl-L-serine -> Acetate + L-Cysteine in the cytosol. Cysteine Synthase (EC 2.5.1.47, 2.5.1.65), encoded by hpye:HPOKI154_00620.
- H2O + L-Cysteine -> H2S + NH3 + Pyruvate + H+ in the cytosol. L-Cysteine Hydrogen-Sulfide-Lyase (Deaminating; Pyruvate-Forming) (EC 4.1.99.1, 4.4.1.1, 4.4.1.28), encoded by hpyg:HPOKI673_00610.
- Mercaptopyruvate + L-Glutamate <-> 2-Oxoglutarate + L-Cysteine in the cytosol. CGT (EC 2.6.1.1, 2.6.1.3), encoded by hpyg:HPOKI673_03410.
- L-Cysteate + 2-Oxoglutarate <-> 3-Sulfopyruvate + L-Glutamate in the cytosol. L-Cysteate:2-oxoglutarate aminotransferase (EC 2.6.1.1), encoded by hpyg:HPOKI673_03410.
- 3-Sulfinoalanine + 2-Oxoglutarate <-> 3-Sulfinopyruvate + L-Glutamate in the cytosol. 3-Sulfino-L-Alanine:2-Oxoglutarate Aminotransferase (EC 2.6.1.1), encoded by hpyg:HPOKI673_03410.
- S-Adenosylmethioninamine + Putrescine <-> Spermidine + H+ + 5-Methylthioadenosine in the cytosol. Putrescine Aminopropyltransferase (EC 2.5.1.16), encoded by hpye:HPOKI154_04255.
- Spermine + H+ + 5-Methylthioadenosine <-> Spermidine + S-Adenosylmethioninamine in the cytosol. S-Adenosylmethioninamine:Spermidine 3-Aminopropyltransferase (EC 2.5.1.16, 2.5.1.22), encoded by hpye:HPOKI154_04255.